33010.11 (emmamglass/PATHGENN): D-Glutamine and D-glutamate metabolism
Organism: Cutibacterium avidum
3 reactions and 5 genes.
The model file names no subsystems; reactions are grouped by the subsystem or pathway that their identifiers have in BiGG, VMH, KEGG or MetaCyc, so a group may be only a fragment of its pathway.
Gene identifiers with a prefix, such as ndk:I601_2734, appear to be sequence matches in KEGG and can belong to other species.

1. UDP-N-acetylmuramate:L-alanine ligase (ADP-forming), EC 6.3.2.8
   UDP-MurNAc + ATP + L-Alanine -> UDP-N-acetylmuramoyl-L-alanine + ADP + Phosphate + H+  (cytosol)
   Genes: ndk:I601_2734 or pra:PALO_07025 or sace:GIY23_16470

2. UDP-N-acetylmuramoyl-L-alanine:D-glutamate ligase(ADP-forming), EC 6.3.2.9
   UDP-N-acetylmuramoyl-L-alanine + ATP + D-Glutamate -> UDP-N-acetylmuramoyl-L-alanyl-D-glutamate + ADP + Phosphate + H+  (cytosol)
   Genes: pra:PALO_07040

3. Glutamate Racemase, EC 5.1.1.3
   L-Glutamate <-> D-Glutamate  (cytosol)
   Genes: pra:PALO_02570